One subsystem of Model Exported from COBRA Toolbox (emilpaulitz/PCM), a genome-scale metabolic model of an organism or community that the file does not name: 36 reactions and 12 genes.

1. L-threonine ammonia-lyase (2-oxobutanoate-forming), EC 4.3.1.19
   L-Threonine -> 2-Oxobutanoate + Ammonia  (chloroplast)
   Genes: ATBla_1_3G18820

2. (2R,3S)-3-methylmalate:NAD+ oxidoreductase
   NADH + 2 H+, proton + 2-Oxobutanoate + CO2, carbon dioxide -> D-erythro-3-Methylmalate + NAD+  (chloroplast)
   Genes: ATBla_1_1G72370

3. (2R,3S)-3-methylmalate:NAD+ oxidoreductase (reversible)
   D-erythro-3-Methylmalate + NAD+ -> NADH + 2 H+, proton + 2-Oxobutanoate + CO2, carbon dioxide  (chloroplast)
   Genes: ATBla_1_1G72370

4. AL synthase, EC 2.2.1.6, 1.2.4.1
   Pyruvate + ThPP, Thiamine pyrophosphate + H+, proton -> 2-(alpha-Hydroxyethyl)thiamine diphosphate + CO2, carbon dioxide  (chloroplast)
   Genes: ATBla_1_3G44340

5. (S)-2-Acetolactate pyruvate-lyase (carboxylating) (reversible), EC 2.2.1.6
   Pyruvate + 2-(alpha-Hydroxyethyl)thiamine diphosphate -> ThPP, Thiamine pyrophosphate + 2-Acetolactate  (chloroplast)
   Genes: ATBla_1_3G44340

6. (S)-2-Acetolactate pyruvate-lyase (carboxylating), EC 2.2.1.6
   ThPP, Thiamine pyrophosphate + 2-Acetolactate -> Pyruvate + 2-(alpha-Hydroxyethyl)thiamine diphosphate  (chloroplast)
   Genes: ATBla_1_3G44340

7. pyruvate:pyruvate acetaldehydetransferase (decarboxylating);, EC 2.2.1.6
   2 Pyruvate + H+, proton -> 2-Acetolactate + CO2, carbon dioxide  (chloroplast)
   Genes: ATBla_1_3G44340

8. rxn05109
   H2O, water + Pyruvate + [FA0705] CoA 2:0 [Acetyl coenzyme A] + H+, proton -> (R)-2-Methylmalate + CoA  (chloroplast)
   Note: Evidence and GPR from Uniprot or BRENDA

9. (R)-2-methylmalate hydro-lyase (2-methylmaleate-forming)
   (R)-2-Methylmalate -> H2O, water + 2-Methylmaleate  (chloroplast)
   Genes: ATBla_1_4G20130
   Note: Evidence and GPR from Uniprot or BRENDA

10. acetyl-CoA:3-methyl-2-oxobutanoate C-acetyltransferase (thioester-hydrolysing, carboxymethyl-forming);, EC 2.3.3.13
   H2O, water + [FA0705] CoA 2:0 [Acetyl coenzyme A] + 3-Methyl-2-oxobutanoate -> H+, proton + alpha-Isopropylmalate + CoA  (chloroplast)
   Genes: ATBla_1_1G27140

11. L-Isoleucine:2-oxoglutarate aminotransferase, EC 2.6.1.42
   alpha-Ketoglutarate, 2-Oxoglutarate + H+, proton + L-Isoleucine -> Glutamate + (S)-3-Methyl-2-oxopentanoic acid  (chloroplast)
   Genes: ATBla_1_3G45410

12. L-Leucine:2-oxoglutarate aminotransferase (reversible), EC 2.6.1.42
   Glutamate + 4-Methyl-2-oxopentanoate -> alpha-Ketoglutarate, 2-Oxoglutarate + L-Leucine  (chloroplast)
   Genes: ATBla_1_3G45410

13. L-Leucine:2-oxoglutarate aminotransferase, EC 2.6.1.42
   alpha-Ketoglutarate, 2-Oxoglutarate + L-Leucine -> Glutamate + 4-Methyl-2-oxopentanoate  (chloroplast)
   Genes: ATBla_1_3G45410

14. L-Valine:2-oxoglutarate aminotransferase (reversible), EC 2.6.1.42
   Glutamate + 3-Methyl-2-oxobutanoate -> alpha-Ketoglutarate, 2-Oxoglutarate + L-Valine  (chloroplast)
   Genes: ATBla_1_3G45410

15. L-Valine:2-oxoglutarate aminotransferase, EC 2.6.1.42
   alpha-Ketoglutarate, 2-Oxoglutarate + L-Valine -> Glutamate + 3-Methyl-2-oxobutanoate  (chloroplast)
   Genes: ATBla_1_3G45410

16. L-Isoleucine:2-oxoglutarate aminotransferase (reversible), EC 2.6.1.42
   Glutamate + (S)-3-Methyl-2-oxopentanoic acid -> alpha-Ketoglutarate, 2-Oxoglutarate + H+, proton + L-Isoleucine  (chloroplast)
   Genes: ATBla_1_3G45410

17. 2-Isopropylmalate hydro-lyase, EC 4.2.1.33
   2 H+, proton + alpha-Isopropylmalate -> H2O, water + 2-Isopropylmaleate  (chloroplast)
   Genes: ATBla_1_2G42310 and ATBla_1_4G20130

18. acetyl-CoA:3-methyl-2-oxobutanoate C-acetyltransferase (thioester-hydrolysing, carboxymethyl-forming);, EC 2.3.3.13
   H2O, water + [FA0705] CoA 2:0 [Acetyl coenzyme A] + 3-Methyl-2-oxobutanoate -> H+, proton + alpha-Isopropylmalate + CoA  (chloroplast)
   Genes: ATBla_1_1G66170

19. 3-Isopropylmalate hydro-lyase, EC 4.2.1.33
   2 H+, proton + (2R,3S)-3-Isopropylmalate -> H2O, water + 2-Isopropylmaleate  (chloroplast)
   Genes: ATBla_1_2G42310 and ATBla_1_4G20130

20. acetyl-CoA:3-methyl-2-oxobutanoate C-acetyltransferase (thioester-hydrolysing, carboxymethyl-forming);, EC 2.3.3.13
   H2O, water + [FA0705] CoA 2:0 [Acetyl coenzyme A] + 3-Methyl-2-oxobutanoate -> H+, proton + alpha-Isopropylmalate + CoA  (chloroplast)
   Genes: ATBla_1_5G29850

21. (2R,3S)-3-isopropylmalate:NAD+ oxidoreductase, EC 1.1.1.85
   H+, proton + (2R,3S)-3-Isopropylmalate + NAD+ -> NADH + (2S)-2-Isopropyl-3-oxosuccinate  (chloroplast)
   Genes: ATBla_1_1G72370

22. 2-Oxo-4-methyl-3-carboxypentanoate decarboxylation, EC 1.1.1.85
   (2S)-2-Isopropyl-3-oxosuccinate -> H+, proton + 4-Methyl-2-oxopentanoate + CO2, carbon dioxide  (chloroplast)
   Genes: ATBla_1_1G72370

23. (R)-2,3-Dihydroxy-3-methylbutanoate:NADP+ oxidoreductase (isomerizing) (reversible), EC 1.1.1.86
   NADPH + H+, proton + 3-Hydroxy-3-methyl-2-oxobutanoic acid -> NADP+ + (R)-2,3-dihydroxy-3-methylbutanoate  (chloroplast)
   Genes: ATBla_1_3G53920

24. (R)-2,3-Dihydroxy-3-methylbutanoate:NADP+ oxidoreductase (isomerizing), EC 1.1.1.86
   NADP+ + (R)-2,3-dihydroxy-3-methylbutanoate -> NADPH + H+, proton + 3-Hydroxy-3-methyl-2-oxobutanoic acid  (chloroplast)
   Genes: ATBla_1_3G53920

25. (R)-2,3-Dihydroxy-3-methylpentanoate:NADP+ oxidoreductase (isomerizing) (reversible), EC 1.1.1.86
   NADPH + H+, proton + (R)-3-Hydroxy-3-methyl-2-oxopentanoate -> NADP+ + (R)-2,3-Dihydroxy-3-methylpentanoate  (chloroplast)
   Genes: ATBla_1_3G53920

26. (R)-2,3-Dihydroxy-3-methylpentanoate:NADP+ oxidoreductase (isomerizing), EC 1.1.1.86
   NADP+ + (R)-2,3-Dihydroxy-3-methylpentanoate -> NADPH + H+, proton + (R)-3-Hydroxy-3-methyl-2-oxopentanoate  (chloroplast)
   Genes: ATBla_1_3G53920

27. pyruvate:2-oxobutanoate acetaldehydetransferase (decarboxylating), EC 2.2.1.6
   Pyruvate + 2 H+, proton + 2-Oxobutanoate -> (S)-2-Aceto-2-hydroxybutanoate + CO2, carbon dioxide  (chloroplast)
   Genes: ATBla_1_3G44340

28. (S)-2-Aceto-2-hydroxybutanoate:NADP+ oxidoreductase (isomerizing), EC 1.1.1.86
   (S)-2-Aceto-2-hydroxybutanoate -> (R)-3-Hydroxy-3-methyl-2-oxopentanoate  (chloroplast)
   Genes: ATBla_1_3G53920

29. (S)-2-Aceto-2-hydroxybutanoate:NADP+ oxidoreductase (isomerizing) (reversible), EC 1.1.1.86
   (R)-3-Hydroxy-3-methyl-2-oxopentanoate -> (S)-2-Aceto-2-hydroxybutanoate  (chloroplast)
   Genes: ATBla_1_3G53920

30. (R)-2,3-Dihydroxy-3-methylpentanoate hydro-lyase, EC 4.2.1.9
   (R)-2,3-Dihydroxy-3-methylpentanoate -> H2O, water + (S)-3-Methyl-2-oxopentanoic acid  (chloroplast)
   Genes: ATBla_1_3G33170

31. acetyl-CoA:3-methyl-2-oxobutanoate C-acetyltransferase (thioester-hydrolysing, carboxymethyl-forming);, EC 2.3.3.13
   H2O, water + [FA0705] CoA 2:0 [Acetyl coenzyme A] + 3-Methyl-2-oxobutanoate -> H+, proton + alpha-Isopropylmalate + CoA  (chloroplast)
   Genes: ATBla_1_5G29860

32. 2-methylmaleate hydratase;
   H2O, water + 2-Methylmaleate -> D-erythro-3-Methylmalate  (chloroplast)
   Genes: ATBla_1_4G20130
   Note: Evidence and GPR from Uniprot or BRENDA

33. 2-Isopropylmalate hydro-lyase (reversible), EC 4.2.1.33
   H2O, water + 2-Isopropylmaleate -> 2 H+, proton + alpha-Isopropylmalate  (chloroplast)
   Genes: ATBla_1_2G42310 and ATBla_1_4G20130

34. 3-Isopropylmalate hydro-lyase (reversible), EC 4.2.1.33
   H2O, water + 2-Isopropylmaleate -> 2 H+, proton + (2R,3S)-3-Isopropylmalate  (chloroplast)
   Genes: ATBla_1_2G42310 and ATBla_1_4G20130

35. (R)-2,3-Dihydroxy-3-methylbutanoate hydro-lyase (reversible), EC 4.2.1.9
   H2O, water + 3-Methyl-2-oxobutanoate -> (R)-2,3-dihydroxy-3-methylbutanoate  (chloroplast)
   Genes: ATBla_1_3G33170

36. (R)-2,3-Dihydroxy-3-methylbutanoate hydro-lyase, EC 4.2.1.9
   (R)-2,3-dihydroxy-3-methylbutanoate -> H2O, water + 3-Methyl-2-oxobutanoate  (chloroplast)
   Genes: ATBla_1_3G33170

Subsystem: Valine, leucine and isoleucine biosynthesis